Valine, leucine, and isoleucine metabolism in Enterococcus durans FB129 CNAB 4
Subsystem of AGORA2 Enterococcus durans FB129 CNAB 4, a genome-scale metabolic model of Enterococcus durans FB129 CNAB 4, version 2.01. It holds 7 reactions and 4 genes.

1. pyruvatethiamin diphosphate acetaldehydetransferase (ACLS_a), EC 2.2.1.6
   H+ + Pyruvate + Thiamine diphosphate => CO2 + Hydroxy ethyl Thiamin diphosphate  (cytosol)
   Genes: HMPREF9307_RS09700 or (HMPREF9307_RS04080 and HMPREF9307_RS04075)
   MetaNetX MNXR73600

2. Isoleucine Transaminase (ILETA), EC 2.6.1.42
   2-Oxoglutarate + L-isoleucine <=> 3-methyl-2-oxopentanoate + L-glutamate  (cytosol)
   Genes: 883162.3.97_18.peg
   Rhea 24804; KEGG R02199; MetaNetX MNXR96228

3. 2-oxoisovalerate dehydrogenase (acylating; 3-methyl-2-oxopentanoate) (OIVD3), EC 1.2.1.25
   3-methyl-2-oxopentanoate + CoA + NAD+ => 2-methylbutanoyl-CoA(4-) + CO2 + NADH  (cytosol)
   MetaNetX MNXR79602

4. Leucine Transaminase (LEUTA), EC 2.6.1.42, 2.6.1.6, 2.6.1.67
   2-Oxoglutarate + L-leucine <=> 4-methyl-2-oxopentanoate + L-glutamate  (cytosol)
   Genes: 883162.3.97_18.peg
   Rhea 18324; KEGG R01090; MetaNetX MNXR96229

5. 2-oxoisovalerate dehydrogenase (acylating; 4-methyl-2-oxopentaoate) (OIVD1r), EC 1.2.1.25
   4-methyl-2-oxopentanoate + CoA + NAD+ <=> CO2 + Isovaleryl-CoA + NADH  (cytosol)
   MetaNetX MNXR3955

6. Valine Transaminase (VALTA), EC 2.6.1.42, 2.6.1.6
   2-Oxoglutarate + L-valine <=> 3-methyl-2-oxobutanoate + L-glutamate  (cytosol)
   Genes: 883162.3.97_18.peg
   KEGG R01214; MetaNetX MNXR96230

7. Lipoamide synthase (LPAMS), EC 1.2.4.1
   S-Acetyldihydrolipoamide + Thiamine diphosphate => Hydroxy ethyl Thiamin diphosphate + lipoamide  (cytosol)
   Genes: HMPREF9307_RS04075 and HMPREF9307_RS04080
   MetaNetX MNXR79609